Organism: Bos taurus
Category: Metabolic
Propagated by homology from PW033418

Description:
A triglyceride (TG, triacylglycerol, TAG, or triacylglyceride) is an ester derived from glycerol and three fatty acids. Triglycerides are the main constituents of body fat in humans and other animals, as well as vegetable fat. They are also present in the blood to enable the bidirectional transference of adipose fat and blood glucose from the liver, and are a major component of human skin oils. (Wikipedia) De novo biosynthesis of triglycerides is also known as the phosphatidic acid pathway, and it is mainly associated with the liver and adipose tissue. All membrane-localized enzymes are coloured dark green in the image. First, dihydroxyacetone phosphate (or glycerone phosphate) from glycolysis is used by the cytosolic enzyme glycerol-3-phosphate dehydrogenase [NAD(+)] to synthesize sn-glycerol 3-phosphate. Second, the mitochondrial outer membrane enzyme glycerol-3-phosphate acyltransferase esterifies an acyl-group to the sn-1 position of sn-glycerol 3-phosphate to form 1-acyl-sn-glycerol 3-phosphate (lysophosphatidic acid or LPA). The next three steps are localized to the endoplasmic reticulum membrane. The enzyme 1-acyl-sn-glycerol-3-phosphate acyltransferase converts LPA into phosphatidic acid (1,2-diacyl-sn-glycerol 3-phosphate) by esterifying an acyl-group to the sn-2 position of the glycerol backbone. Next, magnesium-dependent phosphatidate phosphatase catalyzes the conversion of phosphatidic acid into diacylglycerol. Last, the enzyme diacylglycerol O-acyltransferase synthesizes triacylglycerol from diacylglycerol and a fatty acyl-CoA.

Reactions among these elements:
1. Dihydroxyacetone phosphate + NADH => Glycerol 3-phosphate + NAD; catalysed by Glycerol-3-phosphate dehydrogenase [NAD(+)], cytoplasmic (GPD1)
2. Tetradecanoyl-CoA  + Glycerol 3-phosphate => Coenzyme A + LysoPA(14:0/0:0); catalysed by Glycerol-3-phosphate acyltransferase (GNPAT), glycerol-3-phosphate acyltransferase
3. LysoPA(14:0/0:0) + Docosahexaenoyl-CoA => Coenzyme A + PA(14:0/22:6(4Z,7Z,10Z,13Z,16Z,19Z)); catalysed by 1-Acyl-sn-glycerol-3-phosphate acyltransferase (AGPAT1)
4. PA(14:0/22:6(4Z,7Z,10Z,13Z,16Z,19Z)) + Water => DG(14:0/22:6(4Z,7Z,10Z,13Z,16Z,19Z)/0:0) + Phosphate; catalysed by Phosphatidate phosphatase
5. DG(14:0/22:6(4Z,7Z,10Z,13Z,16Z,19Z)/0:0) + Dihomo-γ-Linolenoyl-CoA => TG(14:0/22:6(4Z,7Z,10Z,13Z,16Z,19Z)/20:3(8Z,11Z,14Z)) + Coenzyme A; catalysed by Diacylglycerol O-acyltransferase

Proteins:
Glycerol-3-phosphate dehydrogenase [NAD(+)], cytoplasmic (GPD1, Q5EA88)

Metabolites:
Coenzyme A; DG(14:0/22:6(4Z,7Z,10Z,13Z,16Z,19Z)/0:0); Dihomo-γ-Linolenoyl-CoA; Dihydroxyacetone phosphate; Docosahexaenoyl-CoA; Glycerol 3-phosphate; Hydrogen Ion; LysoPA(14:0/0:0); NAD; NADH; PA(14:0/22:6(4Z,7Z,10Z,13Z,16Z,19Z)); Phosphate; Tetradecanoyl-CoA ; TG(14:0/22:6(4Z,7Z,10Z,13Z,16Z,19Z)/20:3(8Z,11Z,14Z)); Water

Pathway: De Novo Triacylglycerol Biosynthesis TG(14:0/22:6(4Z,7Z,10Z,13Z,16Z,19Z)/20:3(8Z,11Z,14Z)) (PW160808)